Model Exported from COBRA Toolbox (emilpaulitz/PCM): MetaCyc:flavin biosynthesis I (bacteria and plants)
Organism: an organism or community that the file does not name
5 reactions and 4 genes.

reaction | equation | compartment | EC | gene rule | PMID
R00425: GTP 7,8-8,9-dihydrolase (diphosphate-forming) | 4 H2O, water + Guanosine triphosphate <=> 2 Orthophosphate + Formate + H+, proton + 2,5-Diamino-6-(5-phospho-D-ribosylamino)pyrimidin-4(3H)-one | chloroplast | 3.5.4.25 | ATTul_0_5G62480 | -
R07280: 5-amino-6-(5-phospho-D-ribitylamino)uracil phosphohydrolase | H2O, water + 5-Amino-6-(5'-phospho-D-ribitylamino)uracil <=> Orthophosphate + 2 H+, proton + 5-Amino-6-(1-D-ribitylamino)uracil | chloroplast | 3.1.3.104 | ATTul_0_4G19160 | -
R03459: diaminohydroxyphosphoribosylaminopyrimidine deaminase; 3.5.4.26 | H2O, water + H+, proton + 2,5-Diamino-6-(5-phospho-D-ribosylamino)pyrimidin-4(3H)-one => Ammonia + 5-Amino-6-(5'-phosphoribosylamino)uracil | chloroplast | 3.5.4.26 | ATTul_0_4G28420 | -
R03458: aminodioxyphosphoribosylaminopyrimidine reductase; 1.1.1.193 | NADPH + H+, proton + 5-Amino-6-(5'-phosphoribosylamino)uracil => NADP+ + 5-Amino-6-(5'-phospho-D-ribitylamino)uracil | chloroplast | 1.1.1.193 | ATTul_0_4G28420 | -
R00066: riboflavin synthase; 2.5.1.9 | 2 6,7-Dimethyl-8-(D-ribityl)lumazine => 5-Amino-6-(1-D-ribitylamino)uracil + Riboflavin | chloroplast | 2.5.1.9 | ATTul_0_2G20670 | -

Genes: ATTul_0_5G62480, ATTul_0_4G19160, ATTul_0_4G28420, ATTul_0_2G20670